Taurine and hypotaurine metabolism in Escherichia coli DEC4C
Subsystem of AGORA2 Escherichia coli DEC4C, a genome-scale metabolic model of Escherichia coli DEC4C, version 2.01. It holds 3 reactions and 7 genes.

1. 3-Sulfoalanine Carboxy-Lyase, EC 4.1.1.15, 4.1.1.29
   L-cysteate(1-) + H+ → CO2 + Taurine  (cytosol)
   Genes: WP_001295380.1 or WP_000978640.1

2. L-arginine:taurine amidinotransferase
   L-arginine + Taurine ⇌ Ornithine + Taurocyamine  (cytosol)
   Genes: BC28_RS21420 or BC28_RS11075 or BC28_RS03360 or BC28_RS01020

3. Hypotaurine:NAD+ Oxidoreductase
   H2O + Hypotaurine + NAD+ ⇌ H+ + NADH + Taurine  (cytosol)
   Genes: WP_000160811.1

Genes: WP_001295380.1, WP_000978640.1, BC28_RS21420, BC28_RS11075, BC28_RS03360, BC28_RS01020, WP_000160811.1